Published model iVM679: Lysine biosynthesis
Organism: an organism that the file does not name
1 reaction.
The model file names no subsystems; reactions are grouped by the subsystem or pathway that their identifiers have in BiGG, VMH, KEGG or MetaCyc, so a group may be only a fragment of its pathway.

1. meso-2,6-diaminoheptanedioate:NADP+ oxidoreductase (deaminating)
   26dap-M + h2o + nadp <=> h + l2a6p + nadph + nh3  (cytoplasm)